Taurine and hypotaurine metabolism in Escherichia coli EC1850
Subsystem of AGORA2 Escherichia coli EC1850, a genome-scale metabolic model of Escherichia coli EC1850, version 2.01. It holds 3 reactions and 7 genes.

1. 3-Sulfoalanine Carboxy-Lyase (LCYSTCBOXL), EC 4.1.1.15, 4.1.1.29
   L-cysteate(1-) + H+ → CO2 + Taurine  (cytosol)
   Genes: WP_001295380.1 or WP_000978640.1
   Rhea 25224; KEGG R01682; MetaNetX MNXR101032

2. L-arginine:taurine amidinotransferase (TAUAT)
   L-arginine + Taurine ⇌ Ornithine + Taurocyamine  (cytosol)
   Genes: BB97_RS24695 or BB97_RS09400 or BB97_RS20370 or BB97_RS01910

3. Hypotaurine:NAD+ Oxidoreductase (r0381)
   H2O + Hypotaurine + NAD+ ⇌ H+ + NADH + Taurine  (cytosol)
   Genes: WP_000160811.1
   MetaNetX MNXR105333